# 2-Oxocarboxylic acid metabolism - Fusobacterium animalis 7_1
KEGG pathway fne01210
Organism: Fusobacterium animalis 7_1 (Prokaryotes > Bacteria > Fusobacteriota > Fusobacterium)
Genes are placed on KEGG's reference pathway by orthology. The organism may not use every step.
Class: Pathway map

2-Oxocarboxylic acids, also called 2-oxo acids and alpha-keto acids, are the most elementary set of metabolites that includes pyruvate (2-oxopropanoate), 2-oxobutanoate, oxaloacetate (2-oxosuccinate) and 2-oxoglutarate. This diagram illustrates the architecture of chain extension and modification reaction modules for 2-oxocarboxylic acids. The chain extension module RM001 is a tricarboxylic pathway where acetyl-CoA derived carbon is used to extend the chain length by one. The chain modification modules RM002 (including RM032) and RM033, together with a reductive amination step (RC00006 or RC00036), generate basic and branched-chain amino acids, respectively. The modification module RM030 is used in the biosynthesis of glucosinolates, a class of plant secondary metabolites, for conversion to oxime followed by addition of thio-glucose moiety. Furthermore, the chain extension from 2-oxoadipate to 2-oxosuberate is followed by coenzyme B biosynthesis in methonogenic archaea.

## Reactions
- Links 2-Oxoglutarate + L-Phenylalanine and L-Glutamate + Phenylpyruvate. L-Phenylalanine + 2-Oxoglutarate <=> Phenylpyruvate + L-Glutamate (R00694, EC 2.6.1.1). Catalysed by aspartate aminotransferase: FSDG_00613.
- Links 2-Oxoglutarate + L-Tyrosine and L-Glutamate + 3-(4-Hydroxyphenyl)pyruvate. L-Tyrosine + 2-Oxoglutarate <=> 3-(4-Hydroxyphenyl)pyruvate + L-Glutamate (R00734, EC 2.6.1.1). Catalysed by aspartate aminotransferase: FSDG_00613.
- Pyruvate => Acetyl-CoA. 2 Reduced ferredoxin + Acetyl-CoA + CO2 + 2 H+ <=> 2 Oxidized ferredoxin + Pyruvate + CoA (R01196, EC 1.2.7.1). Catalysed by pyruvate-ferredoxin/flavodoxin oxidoreductase: FSDG_00805, FSDG_01305.
- Pyruvate => Acetyl-CoA. Pyruvate + CoA + Oxidized flavodoxin <=> Acetyl-CoA + CO2 + Reduced flavodoxin (R10866, EC 1.2.8.1). Catalysed by pyruvate-ferredoxin/flavodoxin oxidoreductase: FSDG_00805, FSDG_01305.
- Oxaloacetate <=> L-Aspartate. L-Aspartate + 2-Oxoglutarate <=> Oxaloacetate + L-Glutamate (R00355, EC 2.6.1.1). Catalysed by aspartate aminotransferase: FSDG_00613.

## Modules complete in this genome
- Pyruvate oxidation, pyruvate => acetyl-CoA (M00307)
